Organism: Saccharomyces cerevisiae S288C
Source: YMDB

## Reactions of these enzymes among the pathway's metabolites
1. PA(14:0/16:0) + Hydrogen Ion + Cytidine triphosphate => Pyrophosphate + CDP-DG(14:0/16:0); enzyme: Phosphatidate cytidylyltransferase (CDS1), Phosphatidate cytidylyltransferase, mitochondrial (TAM41)
2. CDP-DG(14:0/16:0) + Glycerol 3-phosphate => PGP(14:0/16:0) + Hydrogen Ion + Cytidine monophosphate; enzyme: CDP-diacylglycerol--glycerol-3-phosphate 3-phosphatidyltransferase (PGS1)
3. PGP(14:0/16:0) + Water => Phosphate + PG(14:0/16:0); enzyme: Phosphatidylglycerophosphatase GEP4, mitochondrial (GEP4)
4. PG(14:0/16:0) + CDP-DG(16:0/18:1(11Z)) => Cytidine monophosphate + Hydrogen Ion + CL(14:0/16:0/16:0/18:1(11Z)); enzyme: Cardiolipin synthase (CRD1)
5. CL(14:0/16:0/16:0/18:1(11Z)) => 1-MLCL(0:0/14:0/16:0/16:0); enzyme: Cld1p (N1P9W4)
6. 2-MLCL(14:0/16:0/16:0/0:0) => CL(14:0/16:0/16:0/18:1(11Z)); enzyme: Taz1p (N1NWI7)

## Proteins
Probable 1-acyl-sn-glycerol-3-phosphate acyltransferase (SLC1, YDL052C, P33333); Glycerol-3-phosphate O-acyltransferase 1 (GPT1, YBL011W, P32784); Glycerol-3-phosphate O-acyltransferase 2 (GPT2, YKR067W, P36148); Lysophospholipid acyltransferase (ALE1, YOR175C, Q08548); CDP-diacylglycerol--glycerol-3-phosphate 3-phosphatidyltransferase (PGS1, YCL004W, P25578); Phosphatidate cytidylyltransferase (CDS1, YBR029C, P38221); Cardiolipin synthase (CRD1, YDL142C, Q07560); Lipase 5 (TGL5, YOR081C, Q12043); Lipase 4 (TGL4, YKR089C, P36165); Phosphatidylglycerophosphatase GEP4, mitochondrial (GEP4, YHR100C, P38812); Taz1p (N1NWI7); Cld1p (N1P9W4); Mitochondrial distribution and morphology protein 35 (MDM35, YKL053C-A, O60200); Mitochondrial distribution and morphology protein 10 (MDM10, YAL010C, P18409); Maintenance of mitochondrial morphology protein 1 (MMM1, YLL006W, P41800); Mitochondrial distribution and morphology protein 34 (MDM34, YGL219C, P53083); Phosphatidate cytidylyltransferase, mitochondrial (TAM41, YGR046W, P53230); Protein UPS1, mitochondrial (UPS1, YLR193C, Q05776); Lysophosphatidic acid:oleoyl-CoA acyltransferase 1 (LOA1, YPR139C, Q06508); Mitochondrial distribution and morphology protein 12 (MDM12, YOL009C, Q92328)

## Metabolites
Coenzyme A; Glycerol 3-phosphate; Pyrophosphate; LPA(16:0/0:0); Cytidine triphosphate; Palmityl-CoA; Dihydroxyacetone phosphate; Cytidine monophosphate; NADPH; NADP; hexadec-2-enoyl-CoA; palmitoyl-CoA; hydron; water; phosphate; PA(16:0/16:1(9Z)); CL(14:0/16:0/16:0/18:1(11Z)); 1-MLCL(0:0/14:0/16:0/16:0); 2-MLCL(14:0/16:0/16:0/0:0); CDP-DG(14:0/16:0); CDP-DG(16:0/18:1(11Z)); PA(14:0/16:0); PGP(14:0/16:0); PG(14:0/16:0); Glycerone phosphate

Pathway: Cardiolipin Biosynthesis CL(14:0/16:0/16:0/18:1(11Z)) (PW008960)